EMBL GEMs Muribaculum intestinale YL27: Arginine and proline metabolism
Organism: Muribaculum intestinale YL27
19 reactions and 15 genes.
The model file names no subsystems; reactions are grouped by the subsystem or pathway that their identifiers have in BiGG, VMH, KEGG or MetaCyc, so a group may be only a fragment of its pathway.

reaction | equation | compartment | EC | gene rule | PMID
Acetylornithine deacetylase | N2-Acetyl-L-ornithine + H2O => Acetate + Ornithine | cytosol | 3.5.1.16 | A4V02_RS10010 | -
Ornithine carbamoyltransferase | Carbamoyl phosphate + Ornithine <=> L-Citrulline + H+ + Phosphate | cytosol | 2.1.3.3 | A4V02_RS13460 | -
Argininosuccinate synthase | L-Aspartate + ATP + L-Citrulline => AMP + N(omega)-(L-Arginino)succinate + H+ + Diphosphate | cytosol | 6.3.4.5 | A4V02_RS12475 | -
Argininosuccinate lyase | N(omega)-(L-Arginino)succinate <=> L-Arginine + Fumarate | cytosol | 4.3.2.1 | argH | -
Arginine decarboxylase | L-Arginine + H+ => Agmatine + CO2 | cytosol | 4.1.1.19 | speA | -
Ornithine cyclodeaminase | Ornithine => Ammonium + L-Proline | cytosol | 4.3.1.12 | A4V02_RS05300 | -
Acetylornithine transaminase | N2-Acetyl-L-ornithine + 2-Oxoglutarate <=> N-Acetyl-L-glutamate 5-semialdehyde + L-Glutamate | cytosol | 2.6.1.11 | A4V02_RS12465 | -
N-acetyl-g-glutamyl-phosphate reductase | N-Acetyl-L-glutamate 5-semialdehyde + Nicotinamide adenine dinucleotide phosphate + Phosphate <=> N-Acetyl-L-glutamyl 5-phosphate + H+ + Nicotinamide adenine dinucleotide phosphate - reduced | cytosol | 1.2.1.38 | argC | -
N-acetylornithine deacetylase | N-Acetyl-L-glutamate 5-semialdehyde + H2O => Acetate + L-Glutamate 5-semialdehyde | cytosol | - | A4V02_RS10010 | -
L-glutamate 5-semialdehyde dehydratase (spontaneous) | L-Glutamate 5-semialdehyde => 1-Pyrroline-5-carboxylate + H+ + H2O | cytosol | - | none (spontaneous) | -
Pyrroline-5-carboxylate reductase | 1-Pyrroline-5-carboxylate + 2 H+ + Nicotinamide adenine dinucleotide phosphate - reduced => Nicotinamide adenine dinucleotide phosphate + L-Proline | cytosol | 1.5.1.2 | proC | -
Pyrroline-5-carboxylate reductase(nadh) | 1-Pyrroline-5-carboxylate + 2 H+ + Nicotinamide adenine dinucleotide - reduced => Nicotinamide adenine dinucleotide + L-Proline | cytosol | 1.5.99.8 | proC | -
N-acetylglutamate synthase | Acetyl-CoA + L-Glutamate => N-Acetyl-L-glutamate + Coenzyme A + H+ | cytosol | 2.3.1.1 | - | -
Acetylglutamate kinase | N-Acetyl-L-glutamate + ATP => N-Acetyl-L-glutamyl 5-phosphate + ADP | cytosol | 2.7.2.8 | argB | -
Glutamate 5-kinase | ATP + L-Glutamate => ADP + L-Glutamate 5-phosphate | cytosol | 2.7.2.11 | proB | -
Glutamate-5-semialdehyde dehydrogenase | L-Glutamate 5-phosphate + H+ + Nicotinamide adenine dinucleotide phosphate - reduced => L-Glutamate 5-semialdehyde + Nicotinamide adenine dinucleotide phosphate + Phosphate | cytosol | 1.2.1.41 | A4V02_RS13750 | -
Glutamate 5 semialdehyde dehydrogenase | L-Glutamate 5-phosphate + H+ + Nicotinamide adenine dinucleotide - reduced => L-Glutamate 5-semialdehyde + Nicotinamide adenine dinucleotide + Phosphate | cytosol | 1.2.1.41 | A4V02_RS13750 | -
Aminopeptidase (pro-gly) | H2O + L-Prolinylglycine => Glycine + L-Proline | cytosol | - | A4V02_RS00700 | -
Carbamoyl-phosphate synthase (glutamine-hydrolysing) | 2 ATP + L-Glutamine + H2O + Bicarbonate => 2 ADP + Carbamoyl phosphate + L-Glutamate + 2 H+ + Phosphate | cytosol | 6.3.5.5 | carB or (carA and carB) | -